Organism: Rattus norvegicus
Category: Metabolic

Reactions
1. NADH + Dihydroxyacetone phosphate + Hydrogen Ion => NAD + Glycerol 3-phosphate; catalysed by Glycerol-3-phosphate dehydrogenase [NAD(+)], cytoplasmic (Gpd1l)
2. Octanoyl-CoA + Glycerol 3-phosphate => Coenzyme A + LPA(8:0/0:0); catalysed by Glycerol-3-phosphate acyltransferase 2, mitochondrial (Gpat2)
3. Transport: LPA(8:0/0:0) [Mitochondrial Outer Membrane] => LPA(8:0/0:0) [Endoplasmic Reticulum Membrane]
4. LPA(8:0/0:0) + Octanoyl-CoA => Coenzyme A + PA(8:0/8:0); catalysed by 1-acylglycerol-3-phosphate O-acyltransferase 1
5. PA(8:0/8:0) + Water => DG(8:0/8:0/0:0) + Phosphate; catalysed by Lipin 2
6. Isododecanoyl-CoA + DG(8:0/8:0/0:0) => Coenzyme A + TG(8:0/8:0/i-12:0); catalysed by Diacylglycerol O-acyltransferase (Dgat1)

Linked pathways
Glycolysis via Dihydroxyacetone phosphate

Proteins
Glycerol-3-phosphate dehydrogenase [NAD(+)] (Gpd1l, D3ZAP9); Glycerol-3-phosphate acyltransferase 2, mitochondrial (Gpat2, D3ZI76); 1-acylglycerol-3-phosphate O-acyltransferase 1; Lipin 2; Diacylglycerol O-acyltransferase 1 (Dgat1, Q9ERM3)

Metabolites
Coenzyme A; DG(8:0/8:0/0:0); Dihydroxyacetone phosphate; Glycerol 3-phosphate; Hydrogen Ion; Isododecanoyl-CoA; LPA(8:0/0:0); NAD; NADH; Octanoyl-CoA; PA(8:0/8:0); Phosphate; TG(8:0/8:0/i-12:0); Water

Summary
A triglyceride (TG, triacylglycerol, TAG, or triacylglyceride) is an ester derived from glycerol and three fatty acids. Triglycerides are the main constituents of body fat in humans and other animals, as well as vegetable fat. They are also present in the blood to enable the bidirectional transference of adipose fat and blood glucose from the liver, and are a major component of human skin oils (Wikipedia). De novo biosynthesis of triglycerides is also known as the phosphatidic acid pathway, and it is mainly associated with the liver and adipose tissue. All membrane-localized enzymes are coloured dark green in the image. First, dihydroxyacetone phosphate (or glycerone phosphate) from glycolysis is used by the cytosolic enzyme glycerol-3-phosphate dehydrogenase [NAD(+)] to synthesize sn-glycerol 3-phosphate. Second, the mitochondrial outer membrane enzyme glycerol-3-phosphate acyltransferase esterifies an acyl-group to the sn-1 position of sn-glycerol 3-phosphate to form 1-acyl-sn-glycerol 3-phosphate (lysophosphatidic acid or LPA). The next three steps are localized to the endoplasmic reticulum membrane. The enzyme 1-acyl-sn-glycerol-3-phosphate acyltransferase converts LPA into phosphatidic acid (1,2-diacyl-sn-glycerol 3-phosphate) by esterifying an acyl-group to the sn-2 position of the glycerol backbone. Next, magnesium-dependent phosphatidate phosphatase catalyzes the conversion of phosphatidic acid into diacylglycerol. Last, the enzyme diacylglycerol O-acyltransferase synthesizes triacylglycerol from diacylglycerol and a fatty acyl-CoA.

Pathway: De Novo Triacylglycerol Biosynthesis TG(8:0/8:0/i-12:0) (SMP0106495, PW107536)